Organism: Escherichia coli
Category: Metabolic

Description:
Phospholipids are membrane components in E. coli. The major phospholipids of E. coli are phosphatidylethanolamine, phosphatidylglycerol and cardiolipin. All phospholipids contain sn-glycerol-3-phosphate esterified with fatty acids at the sn-1 and sn-2 positions. The reaction starts from a glycerone phosphate (dihydroxyacetone phosphate) produced in glycolysis. The glycerone phosphate is transformed to a sn-glycerol 3-phosphate (glycerol 3 phosphate) by NADPH driven glycerol-3-phosphate dehydrogenase. Sn-glycerol 3-phosphate is transformed to a 1-acyl-sn-glycerol 3-phosphate(1-oleyl-2-lyso-phosphatidate , 1-palmitoylglycerol 3-phosphate , 1-stearoyl-sn-glycerol 3-phosphate). This can be achieve by a sn-glycerol-3-phosphate 1-0-acyltransferase that interacts either with a long-chain acyl-CoA or with an acyl-[acp]. The 1-acyl-sn-glycerol 3-phosphate is transformed into a 1,2-diacyl-sn-glycerol 3-phosphate through a 1-acylglycerol-3-phosphate O-acyltransferase. This compound is then converted into a CPD-diacylglycerol through a CTP (phosphatidate cytididyltransferase. CPD-diacylglycerol can be transformed either to a L-1-phosphatidylserine or a L-1-phosphatidylglycerol-phosphate through a phosphatidylserine synthase or a phosphatidylglycerophosphate synthase respectively. The L-1-phosphatidylserine transforms into L-1-phosphatidylethanolamine through a phosphatidylserine decarboxylase, o the other hand L-1-phosphatidylglycerol-phosphate gets transformed into a L-1-phosphatidyl-glycerol through a phosphatidylglycerophosphatase. These 2 products combines produce a cardiolipin and a ethanolamine. The L-1 phosphatidyl-glycerol can also interact with cardiolipin synthase resulting in a glycerol and a cardiolipin.

Reactions among these elements:
1. Dihydroxyacetone phosphate + Hydrogen Ion + NADPH => NADP + Glycerol 3-phosphate; enzyme: glycerol-3-phosphate dehydrogenase (aerobic) (gpsA)

Proteins:
Glycerol-3-phosphate dehydrogenase [NAD(P)+] (gpsA, P0A6S7); Glycerol-3-phosphate acyltransferase (plsB, P0A7A7); 1-acyl-sn-glycerol-3-phosphate acyltransferase (plsC, P26647); Phosphatidate cytidylyltransferase (cdsA, P0ABG1); CDP-diacylglycerol--serine O-phosphatidyltransferase (pssA, P23830); Phosphatidylserine decarboxylase proenzyme (psd, P0A8K1); CDP-diacylglycerol--glycerol-3-phosphate 3-phosphatidyltransferase (pgsA, P0ABF8); Phosphatidylglycerophosphatase B (pgpB, P0A924); Phosphatidylglycerophosphatase A (pgpA, P18200); Cardiolipin synthase C (clsC, P75919)

Metabolites:
Carbon dioxide; CDP-DG(20:1(11Z)/24:1(9Z)); Coenzyme A; Cytidine monophosphate; Cytidine triphosphate; DG(20:1(11Z)/24:1(9Z)/0:0); Dihydroxyacetone phosphate; Ethanolamine; Glycerol 3-phosphate; Hydrogen Ion; L-Serine; LysoPA(20:1(11Z)/0:0); NADP; NADPH; PG(20:1(11Z)/24:1(9Z)); PGP(20:1(11Z)/24:1(9Z)); Phosphate; Pyrophosphate; Water

References:
PMID 26443744

Pathway: Phospholipid Biosynthesis CL(20:1(11Z)/24:1(9Z)/20:1(11Z)/24:1(9Z)) (PW755310)